Nostoc-punctiforme (paromita98/RECONSTRUCTION-OF-GENOME-SCALE-METABOLIC-MODEL): fatty acid beta-oxidation I
Organism: Nostoc punctiforme
60 reactions and 1 gene.

reaction | equation | compartment | EC | gene rule | PMID
rxn00598_c0: Succinyl-CoA:acetyl-CoA C-acyltransferase | CoA + 3-Oxoadipyl-CoA -> Acetyl-CoA + Succinyl-CoA | cytosol | 2.3.1.16 | - | -
rxn00676_c0: acetyl-CoA:propanoyl-CoA 2-C-acetyltransferase | Acetyl-CoA + Propionyl-CoA <-> CoA + 2-Methylacetoacetyl-CoA | cytosol | 2.3.1.16 | - | -
rxn00874_c0: butanoyl-CoA:acetyl-CoA C-butanoyltransferase | Acetyl-CoA + Butyryl-CoA <-> CoA + 3-Oxohexanoyl-CoA | cytosol | 2.3.1.16 | - | -
rxn03249_c0: (S)-Hydroxyhexanoyl-CoA:NAD+ oxidoreductase | NAD + (S)-Hydroxyhexanoyl-CoA <-> H+ + NADH + 3-Oxohexanoyl-CoA | cytosol | 1.1.1.35 | NC_010628_1_4313348_4312551 | -
rxn02680_c0: Octanoyl-CoA:acetyl-CoA C-acyltransferase | Acetyl-CoA + Octanoyl-CoA <-> CoA + 3-Oxodecanoyl-CoA | cytosol | 2.3.1.16 | - | -
rxn03244_c0: (S)-Hydroxydecanoyl-CoA:NAD+ oxidoreductase | NAD + (S)-Hydroxydecanoyl-CoA <-> H+ + NADH + 3-Oxodecanoyl-CoA | cytosol | 1.1.1.35 | NC_010628_1_4313348_4312551 | -
rxn02804_c0: myristoyl-CoA:acetylCoA C-myristoyltransferase | Acetyl-CoA + Myristoyl-CoA <-> CoA + 3-Oxopalmitoyl-CoA | cytosol | 2.3.1.16 | - | -
rxn03239_c0: (S)-3-Hydroxyhexadecanoyl-CoA:NAD+ oxidoreductase | NAD + (S)-3-Hydroxyhexadecanoyl-CoA <-> H+ + NADH + 3-Oxopalmitoyl-CoA | cytosol | 1.1.1.35 | NC_010628_1_4313348_4312551 | -
rxn03243_c0: Decanoyl-CoA:acetyl-CoA C-acyltransferase | Acetyl-CoA + Decanoyl-CoA <-> CoA + 3-Oxododecanoyl-CoA | cytosol | 2.3.1.16 | - | -
rxn03242_c0: (S)-3-Hydroxydodecanoyl-CoA:NAD+ oxidoreductase | NAD + (S)-3-Hydroxydodecanoyl-CoA <-> H+ + NADH + 3-Oxododecanoyl-CoA | cytosol | 1.1.1.35 | NC_010628_1_4313348_4312551 | -
rxn03248_c0: Hexanoyl-CoA:acetyl-CoA C-acyltransferase | Acetyl-CoA + Hexanoyl-CoA <-> CoA + 3-Oxooctanoyl-CoA | cytosol | 2.3.1.16 | - | -
rxn03246_c0: (S)-Hydroxyoctanoyl-CoA:NAD+ oxidoreductase | NAD + (S)-Hydroxyoctanoyl-CoA <-> H+ + NADH + 3-Oxooctanoyl-CoA | cytosol | 1.1.1.35 | NC_010628_1_4313348_4312551 | -
rxn03796_c0: rxn03796 | CoA + Benzoyl acetyl-CoA <-> H+ + Acetyl-CoA + Benzoyl-CoA | cytosol | 2.3.1.16 | - | -
rxn05831_c0: Acyl-CoA:acetyl-CoA C-acyltransferase | Acetyl-CoA + Acyl-CoA <-> CoA + 3-Oxoacyl-CoA | cytosol | 2.3.1.16 | - | -
rxn06037_c0: (3S)-3-Hydroxyacyl-CoA:NAD+ oxidoreductase | NAD + (S)-3-Hydroxyacyl-CoA <-> H+ + NADH + 3-Oxoacyl-CoA | cytosol | 1.1.1.35 | NC_010628_1_4313348_4312551 | -
rxn06510_c0: Lauroyl-CoA:acetyl-CoA C-acyltransferase | Acetyl-CoA + Lauroyl-CoA <-> CoA + 3-Oxotetradecanoyl-CoA | cytosol | 2.3.1.16 | - | -
rxn06777_c0: (S)-3-Hydroxytetradecanoyl-CoA:NAD+ oxidoreductase | H+ + NADH + 3-Oxotetradecanoyl-CoA -> NAD + (S)-3-Hydroxytetradecanoyl-CoA | cytosol | 1.1.1.35 | NC_010628_1_4313348_4312551 | -
rxn03241_c0: (S)-3-Hydroxytetradecanoyl-CoA hydro-lyase | (S)-3-Hydroxytetradecanoyl-CoA <-> H2O + (2E)-Tetradecenoyl-CoA | cytosol | 4.2.1.17 | - | -
rxn07681_c0: rxn07681 | Acetyl-CoA + OPC6-CoA <-> CoA + 3-Oxo-OPC8-CoA | cytosol | 2.3.1.16 | - | -
rxn07680_c0: rxn07680 | NAD + 3-Hydroxy-OPC8-CoA <-> H+ + NADH + 3-Oxo-OPC8-CoA | cytosol | 1.1.1.35 | NC_010628_1_4313348_4312551 | -
rxn07685_c0: rxn07685 | Acetyl-CoA + OPC4-CoA <-> CoA + 3-Oxo-OPC6-CoA | cytosol | 2.3.1.16 | - | -
rxn07684_c0: rxn07684 | NAD + 3-Hydroxy-OPC6-CoA <-> H+ + NADH + 3-Oxo-OPC6-CoA | cytosol | 1.1.1.35 | NC_010628_1_4313348_4312551 | -
rxn07689_c0: rxn07689 | Acetyl-CoA + (+)-7-Isojasmonic acid CoA <-> CoA + 3-Oxo-OPC4-CoA | cytosol | 2.3.1.16 | - | -
rxn07688_c0: rxn07688 | NAD + 3-Hydroxy-OPC4-CoA <-> H+ + NADH + 3-Oxo-OPC4-CoA | cytosol | 1.1.1.35 | NC_010628_1_4313348_4312551 | -
rxn07727_c0: rxn07727 | Acetyl-CoA + (4Z,7Z,10Z,13Z,16Z,19Z)-Docosahexaenoyl-CoA <-> CoA + (6Z,9Z,12Z,15Z,18Z,21Z)-3-Oxotetracosahexa-6,9,12,15,18,21-enoyl-CoA | cytosol | 2.3.1.16 | - | -
rxn07743_c0: rxn07743 | Acetyl-CoA + (4Z,7Z,10Z,13Z,16Z)-Docosapentaenoyl-CoA <-> CoA + (6Z,9Z,12Z,15Z,18Z)-3-Oxotetracosapenta-6,9,12,15,18-enoyl-CoA | cytosol | 2.3.1.16 | - | -
rxn07880_c0: 7-methyl-3-oxo-6-octenoyl-CoA:acetyl-CoA C-acyltransferase | CoA + 7-Methyl-3-oxo-6-octenoyl-CoA <-> Acetyl-CoA + 5-Methylhex-4-enoyl-CoA | cytosol | 2.3.1.16 | - | -
rxn07884_c0: 3-methylcrotonyl-CoA:acetyl-CoA C-acyltransferase | CoA + 5-Methyl-3-oxo-4-hexenoyl-CoA <-> H+ + Acetyl-CoA + Dimethylacryloyl-CoA | cytosol | 2.3.1.16 | - | -
rxn02888_c0: 3-Hydroxyisopentyl-CoA hydro-lyase | 3-Hydroxyisovaleryl-CoA <-> H2O + H+ + Dimethylacryloyl-CoA | cytosol | 4.2.1.17 | - | -
rxn01451_c0: (S)-3-Hydroxybutanoyl-CoA:NAD+ oxidoreductase | NAD + (S)-3-Hydroxybutyryl-CoA <-> H+ + NADH + Acetoacetyl-CoA | cytosol | 1.1.1.35 | NC_010628_1_4313348_4312551 | -
rxn02181_c0: 3-Hydroxypropionyl-CoA hydro-lyase | 3-Hydroxypropanoyl-CoA <-> H2O + Acrylyl-CoA | cytosol | 4.2.1.116 | - | -
rxn02911_c0: (S)-3-Hydroxydodecanoyl-CoA hydro-lyase | (S)-3-Hydroxydodecanoyl-CoA <-> H2O + (2E)-Dodecenoyl-CoA | cytosol | 4.2.1.17 | - | -
rxn02934_c0: (2S,3S)-3-Hydroxy-2-methylbutanoyl-CoA hydro-liase | 2-methyl-3-hydroxy-butyryl-CoA <-> H2O + Tiglyl-CoA | cytosol | 4.2.1.17 | - | -
rxn13450_c0: Enoyl-CoA-hydratase-1 | H2O + H+ + Tiglyl-CoA <-> 3-Hydroxy-2-methyl-butyryl-CoA | cytosol | 4.2.1.17 | - | -
rxn02949_c0: (S)-3-Hydroxyisobutyryl-CoA hydro-lyase | H2O + Methacrylyl-CoA <-> (S)-3-Hydroxyisobutyryl-CoA | cytosol | 4.2.1.17 | - | -
rxn03240_c0: (S)-3-Hydroxyhexadecanoyl-CoA hydro-lyase | (S)-3-Hydroxyhexadecanoyl-CoA <-> H2O + (2E)-Hexadecenoyl-CoA | cytosol | 4.2.1.17 | - | -
rxn03245_c0: (S)-Hydroxydecanoyl-CoA hydro-lyase | (S)-Hydroxydecanoyl-CoA <-> H2O + (2E)-Decenoyl-CoA | cytosol | 4.2.1.17 | - | -
rxn03247_c0: (S)-Hydroxyoctanoyl-CoA hydro-lyase | (S)-Hydroxyoctanoyl-CoA <-> H2O + (2E)-Octenoyl-CoA | cytosol | 4.2.1.17 | - | -
rxn03250_c0: (S)-Hydroxyhexanoyl-CoA hydro-lyase | (S)-Hydroxyhexanoyl-CoA <-> H2O + (2E)-Hexenoyl-CoA | cytosol | 4.2.1.17 | - | -
rxn03287_c0: 3alpha,7alpha,24-trihydroxy-5beta-cholestanoyl-CoA:NAD+ oxidoreductase | NAD + 3alpha,7alpha,24-Trihydroxy-5beta-cholestanoyl-CoA <-> H+ + NADH + 3alpha,7alpha-Dihydroxy-5beta-24-oxocholestanoyl-CoA | cytosol | 1.1.1.35 | NC_010628_1_4313348_4312551 | -
rxn03288_c0: acetyl-CoA C-acyltransferase, putative / 3-ketoacyl-CoA thiolase, putative | CoA + 3alpha,7alpha-Dihydroxy-5beta-24-oxocholestanoyl-CoA -> Propionyl-CoA + Chenodeoxyglycocholoyl-CoA | cytosol | 2.3.1.16 | - | -
rxn03289_c0: 3alpha,7alpha,12alpha,24-tetrahydroxy-5beta-cholestanoyl-CoA:NAD+ oxidoreductase | NAD + 3alpha,7alpha,12alpha,24-Tetrahydroxy-5beta-cholestanoyl-CoA <-> H+ + NADH + 3alpha,7alpha,12alpha-Trihydroxy-5beta-24-oxocholestanoyl-CoA | cytosol | 1.1.1.35 | NC_010628_1_4313348_4312551 | -
rxn15495_c0: 3alpha,7alpha,12alpha,24-tetrahydroxy-5beta-cholestanoyl-CoA:NAD+ oxidoreductase | NAD + (24R,25R)-3alpha,7alpha,12alpha,24-Tetrahydroxy-5beta-cholestan-26- oyl-CoA <-> H+ + NADH + 3alpha,7alpha,12alpha-Trihydroxy-5beta-24-oxocholestanoyl-CoA | cytosol | 1.1.1.35 | NC_010628_1_4313348_4312551 | -
rxn03860_c0: (3S)-3-Hydroxyacyl-CoA:NAD+ oxidoreductase | NAD + (Hydroxymethylphenyl)succinyl-CoA <-> H+ + NADH + Benzoylsuccinyl-CoA | cytosol | 1.1.1.35 | NC_010628_1_4313348_4312551 | -
rxn04274_c0: cis-2-Methyl-5-isopropylhexa-2,5-dienoyl-CoA hydro-lyase | H2O + cis-2-Methyl-5-isopropylhexa-2,5-dienoyl-CoA <-> 3-Hydroxy-2,6-dimethyl-5-methylene-heptanoyl-CoA | cytosol | 4.2.1.17 | - | -
rxn04275_c0: trans-2-Methyl-5-isopropylhexa-2,5-dienoyl-CoA hydro-lyase | H2O + trans-2-Methyl-5-isopropylhexa-2,5-dienoyl-CoA <-> 3-Hydroxy-2,6-dimethyl-5-methylene-heptanoyl-CoA | cytosol | 4.2.1.17 | - | -
rxn04750_c0: (S)-3-hydroxyacyl-CoA:NAD+ oxidoreductase | H+ + NADH + 3-Oxoadipyl-CoA -> NAD + (3S)-3-Hydroxyadipyl-CoA | cytosol | 1.1.1.35 | NC_010628_1_4313348_4312551 | -
rxn04751_c0: (3S)-3-hydroxyacyl-CoA hydro-lyase | H2O + 5-Carboxy-2-pentenoyl-CoA <-> H+ + (3S)-3-Hydroxyadipyl-CoA | cytosol | 4.2.1.17 | - | -
rxn06216_c0: (3S)-3-Hydroxyacyl-CoA hydro-lyase | (S)-3-Hydroxyacyl-CoA <-> H2O + trans-2-Enoyl-CoA | cytosol | 4.2.1.17 | - | -
rxn06347_c0: (3R)-3-Hydroxyacyl-CoA hydro-lyase | (R)-3-Hydroxyacyl-CoA <-> H2O + cis-2,3-Dehydroacyl-CoA | cytosol | 4.2.1.17 | - | -
rxn07679_c0: rxn07679 | 3-Hydroxy-OPC8-CoA <-> H2O + trans-2-Enoyl-OPC8-CoA | cytosol | 4.2.1.17 | - | -
rxn07683_c0: rxn07683 | 3-Hydroxy-OPC6-CoA <-> H2O + trans-2-Enoyl-OPC6-CoA | cytosol | 4.2.1.17 | - | -
rxn07687_c0: rxn07687 | 3-Hydroxy-OPC4-CoA <-> H2O + trans-2-Enoyl-OPC4-CoA | cytosol | 4.2.1.17 | - | -
rxn07882_c0: 3-hydroxy-5-methylhex-4-enoyl-CoA hydro-lyase | H2O + (2E)-5-Methylhexa-2,4-dienoyl-CoA <-> 3-Hydroxy-5-methylhex-4-enoyl-CoA | cytosol | 4.2.1.17 | - | -
rxn07883_c0: 3-hydroxy-5-methylhex-4-enoyl-CoA:NAD+ oxidoreductase | NAD + 3-Hydroxy-5-methylhex-4-enoyl-CoA <-> H+ + NADH + 5-Methyl-3-oxo-4-hexenoyl-CoA | cytosol | 1.1.1.35 | NC_010628_1_4313348_4312551 | -
rxn08413_c0: 3-hydroxyacyl-CoA dehydratase (3-hydroxyoctadecanoyl-CoA) | (S)-3-Hydroxyoctadecanoyl-CoA <-> H2O + (2E)-Octadecenoyl-CoA | cytosol | 4.2.1.17 | - | -
rxn08700_c0: 3-hydroxyacyl-CoA dehydrogenase (3-oxooctadecanoyl-CoA) | NAD + (S)-3-Hydroxyoctadecanoyl-CoA -> H+ + NADH + 3-Oxostearoyl-CoA | cytosol | 1.1.1.35 | NC_010628_1_4313348_4312551 | -
rxn08767_c0: 3-ketoacyl-CoA thiolase | CoA + 3-Oxostearoyl-CoA -> H+ + Acetyl-CoA + Palmitoyl-CoA | cytosol | 2.3.1.16 | - | -
rxn11152_c0: Enoyl-CoA hydratase | H2O + H+ + Methacrylyl-CoA <-> 3-Hydroxyisobutyryl-CoA | cytosol | 4.2.1.17 | - | -
rxn15510_c0: 3-Hydroxy-2-methylpropanoate:NAD+ oxidoreductase | NAD + (2R)-3-hydroxy-2-methylpropanoate <-> H+ + NADH + (2S)-2-methyl-3-oxopropanoate | cytosol | 1.1.1.35 | NC_010628_1_4313348_4312551 | -